Cysteine Metabolism in Saccharomyces cerevisiae S288C
Subsystem of cerevisiaeMod1 (notblank/Sacaromises-B-and-C), a genome-scale metabolic model of Saccharomyces cerevisiae S288C. It holds 7 reactions and 9 genes.
The model file names no subsystems; reactions are grouped by the subsystem or pathway that their identifiers have in BiGG, VMH, KEGG or MetaCyc, so a group may be only a fragment of its pathway.

reaction | equation | compartment | EC | gene rule | PMID
SERAT: Serine O-acetyltransferase | Acetyl-CoA + L-Serine → O-Acetyl-L-serine + CoA | cytosol | 2.3.1.30 | - | -
CYSS: Cysteine synthase | O-Acetyl-L-serine + Hydrogen sulfide → Acetate + L-Cysteine + H+ | cytosol | 2.5.1.47, 2.5.1.65 | MCY1 | -
SLFAT: Sulfate adenylyltransferase  ADP | ADP + H+ + Sulfate ⇌ Adenosine 5'-phosphosulfate + Phosphate | cytosol | 2.7.7.5 | APA1 | -
ADSK: Adenylyl-sulfate kinase | Adenosine 5'-phosphosulfate + ATP → ADP + H+ + 3'-Phosphoadenylyl sulfate | cytosol | 2.7.1.25 | MET14 | -
PAPSR: Phosphoadenylyl-sulfate reductase (thioredoxin) | 3'-Phosphoadenylyl sulfate + Reduced thioredoxin → 2 H+ + Adenosine 3',5'-bisphosphate + Sulfite + Oxidized thioredoxin | cytosol | 1.8.4.8 | (MET16 and TRX1) or (MET16 and TRX2) | -
BPNT: 3',5'-bisphosphate nucleotidase | H2O + Adenosine 3',5'-bisphosphate → AMP + Phosphate | cytosol | 3.1.3.7, 3.1.3.97 | MET22 | -
SULR: Sulfite reductase (NADPH2) | 5 H+ + 3 NADPH + Sulfite ⇌ 3 H2O + Hydrogen sulfide + 3 NADP+ | cytosol | 1.8.1.2 | MET10 or MET5 | -

Genes: MET14, MET22, MCY1, MET16, TRX1, TRX2, APA1, MET10, MET5